# Propanoate metabolism - Aeromonas hydrophila AL06-06
KEGG pathway ahh00640
Organism: Aeromonas hydrophila AL06-06 (Prokaryotes > Bacteria > other Gammaproteobacteria > Aeromonas)
Projected from a reference pathway through KEGG orthologs, so not all of it need apply to this organism.
Only part of this genome's gene assignments is listed here.
Class: Metabolism > Carbohydrate metabolism

[Reactions]
  Propenoyl-CoA <=> 3-Hydroxypropionyl-CoA. 3-Hydroxypropionyl-CoA <=> Propenoyl-CoA + H2O (R03045, EC 4.2.1.17). Catalysed by 3-hydroxyacyl-CoA dehydrogenase / enoyl-CoA hydratase / 3-hydroxybutyryl-CoA epimerase: fadJ (RY45_12060); 3-hydroxyacyl-CoA dehydrogenase / enoyl-CoA hydratase / 3-hydroxybutyryl-CoA epimerase / enoyl-CoA isomerase: fadB (RY45_00990).
  3-Oxopropanoate => Acetyl-CoA. 3-Oxopropanoate + CoA + NAD+ <=> Acetyl-CoA + CO2 + NADH + H+ (R00705, EC 1.2.1.18, 1.2.1.27). Catalysed by malonate-semialdehyde dehydrogenase (acetylating) / methylmalonate-semialdehyde dehydrogenase: RY45_01510, RY45_12480.
  3-Oxopropanoate => Acetyl-CoA. 3-Oxopropanoate + CoA + NADP+ <=> Acetyl-CoA + CO2 + NADPH + H+ (R00706, EC 1.2.1.18). Catalysed by malonate-semialdehyde dehydrogenase (acetylating) / methylmalonate-semialdehyde dehydrogenase: RY45_01510, RY45_12480.
  (S)-Methylmalonyl-CoA <=> (R)-Methylmalonyl-CoA. (R)-Methylmalonyl-CoA <=> (S)-Methylmalonyl-CoA (R02765, EC 5.1.99.1). Catalysed by methylmalonyl-CoA/ethylmalonyl-CoA epimerase: RY45_21725.
  Oxaloacetate + Propanoyl-CoA <=> 2-Methylcitrate. 2-Methylcitrate + CoA <=> Propanoyl-CoA + Oxaloacetate + H2O (R00931, EC 2.3.3.5). Catalysed by 2-methylcitrate synthase: RY45_11530.
  2-Methylcitrate => (Z)-But-2-ene-1,2,3-tricarboxylate. 2-Methylcitrate <=> (Z)-But-2-ene-1,2,3-tricarboxylate + H2O (R04424, EC 4.2.1.79). Catalysed by 2-methylcitrate dehydratase: prpD (RY45_11525).
  (Z)-But-2-ene-1,2,3-tricarboxylate <=> (2S,3R)-3-Hydroxybutane-1,2,3-tricarboxylate. (2S,3R)-3-Hydroxybutane-1,2,3-tricarboxylate <=> (Z)-But-2-ene-1,2,3-tricarboxylate + H2O (R04425, EC 4.2.1.99). Catalysed by aconitate hydratase 2 / 2-methylisocitrate dehydratase: RY45_19970.
  (2S,3R)-3-Hydroxybutane-1,2,3-tricarboxylate <=> Succinate. (2S,3R)-3-Hydroxybutane-1,2,3-tricarboxylate <=> Pyruvate + Succinate (R00409, EC 4.1.3.30). Catalysed by isocitrate/methylisocitrate lyase: RY45_08595; methylisocitrate lyase: prpB (RY45_11535).
  Propanoyl-CoA <=> Propionyladenylate. Propionyladenylate + CoA <=> AMP + Propanoyl-CoA (R00926, EC 6.2.1.1). Catalysed by acetyl-CoA synthetase: RY45_17245.
  Propionyladenylate <=> Propanoate. ATP + Propanoate <=> Diphosphate + Propionyladenylate (R01354, EC 6.2.1.1). Catalysed by acetyl-CoA synthetase: RY45_17245.
  Propanoyl phosphate <=> Propanoyl-CoA. Propanoyl-CoA + Orthophosphate <=> Propanoyl phosphate + CoA (R00921, EC 2.3.1.8). Catalysed by phosphate acetyltransferase: RY45_04945.
  2-Oxobutanoate <=> Propanoyl-CoA. 2-Oxobutanoate + CoA <=> Propanoyl-CoA + Formate (R06987, EC 2.3.1.54). Catalysed by formate C-acetyltransferase: RY45_10405.
  Thiamin diphosphate + 2-Oxobutanoate => 2-(alpha-Hydroxypropyl)thiamine diphosphate. 2-Oxobutanoate + Thiamin diphosphate <=> 2-(alpha-Hydroxypropyl)thiamine diphosphate + CO2 (R10996, EC 1.2.4.4). Catalysed by 2-oxoisovalerate dehydrogenase E1 component subunit alpha: RY45_14950; 2-oxoisovalerate dehydrogenase E1 component subunit beta: RY45_14945.
  2-(alpha-Hydroxypropyl)thiamine diphosphate + Enzyme N6-(lipoyl)lysine <=> Enzyme N6-(S-propyldihydrolipoyl)lysine + Thiamin diphosphate (R10997, EC 1.2.4.4). Catalysed by 2-oxoisovalerate dehydrogenase E1 component subunit alpha: RY45_14950; 2-oxoisovalerate dehydrogenase E1 component subunit beta: RY45_14945.
  Enzyme N6-(S-propyldihydrolipoyl)lysine => Enzyme N6-(dihydrolipoyl)lysine + Propanoyl-CoA. Propanoyl-CoA + Enzyme N6-(dihydrolipoyl)lysine <=> CoA + Enzyme N6-(S-propyldihydrolipoyl)lysine (R10998, EC 2.3.1.168). Catalysed by 2-oxoisovalerate dehydrogenase E2 component (dihydrolipoyl transacylase): RY45_14940.
  Enzyme N6-(dihydrolipoyl)lysine => Enzyme N6-(lipoyl)lysine. Enzyme N6-(dihydrolipoyl)lysine + NAD+ <=> Enzyme N6-(lipoyl)lysine + NADH + H+ (R07618, EC 1.8.1.4). Catalysed by dihydrolipoyl dehydrogenase: RY45_19995.
  Propanoate <=> Propanoyl phosphate. ATP + Propanoate <=> ADP + Propanoyl phosphate (R01353, EC 2.7.2.1). Catalysed by acetate kinase: RY45_04950, RY45_18415.
  3-Oxopropanoate <=> beta-Alanine. L-Alanine + 3-Oxopropanoate <=> Pyruvate + beta-Alanine (R00907, EC 2.6.1.18). Catalysed by beta-alanine--pyruvate transaminase: RY45_01505.
  beta-Alanine <=> 3-Oxopropanoate. beta-Alanine + 2-Oxoglutarate <=> 3-Oxopropanoate + L-Glutamate (R00908, EC 2.6.1.19). Catalysed by 4-aminobutyrate aminotransferase / (S)-3-amino-2-methylpropionate transaminase / 5-aminovalerate transaminase: RY45_15480.
  Acetyl-CoA => Malonyl-CoA. ATP + Acetyl-CoA + HCO3- <=> ADP + Orthophosphate + Malonyl-CoA (R00742, EC 6.4.1.2). Catalysed by acetyl-CoA carboxylase, biotin carboxylase subunit: RY45_17260; acetyl-CoA carboxylase carboxyl transferase subunit alpha: RY45_06375; acetyl-CoA carboxylase carboxyl transferase subunit beta: RY45_14070; acetyl-CoA carboxylase biotin carboxyl carrier protein: RY45_17255.
  (S)-Methylmalonate semialdehyde => Propanoyl-CoA. (S)-Methylmalonate semialdehyde + CoA + NAD+ <=> Propanoyl-CoA + CO2 + NADH + H+ (R00935, EC 1.2.1.27). Catalysed by malonate-semialdehyde dehydrogenase (acetylating) / methylmalonate-semialdehyde dehydrogenase: RY45_01510, RY45_12480.
  Succinate <=> Succinyl-CoA. ATP + Succinate + CoA <=> ADP + Orthophosphate + Succinyl-CoA (R00405, EC 6.2.1.5). Catalysed by succinyl-CoA synthetase alpha subunit: RY45_10350; succinyl-CoA synthetase beta subunit: sucC (RY45_10345).
  Glycerone phosphate => Methylglyoxal. Glycerone phosphate <=> Methylglyoxal + Orthophosphate (R01016, EC 4.2.3.3). Catalysed by methylglyoxal synthase: mgsA (RY45_19805).
  Hydroxyacetone => Propane-1,2-diol. Propane-1,2-diol + NAD+ <=> Hydroxyacetone + NADH + H+ (R10717, EC 1.1.1.6). Catalysed by glycerol dehydrogenase: RY45_10805, gldA (RY45_20930).
  (S)-Lactaldehyde <=> Methylglyoxal. (S)-Lactaldehyde + NAD+ <=> Methylglyoxal + NADH + H+ (R10715, EC 1.1.1.6). Catalysed by glycerol dehydrogenase: RY45_10805, gldA.

[Modules complete in this genome]
  Methylcitrate cycle (M00982)
